phospholipid biosynthesis CL(16:1(9Z)/14:0/19:0cycv8c/19:0cycv8c) (PW001430)

Organism: Escherichia coli K-12 MG1655
Source: ECMDB

Reactions of these enzymes among the pathway's metabolites
1. Dihydroxyacetone phosphate + Hydrogen Ion + NADPH => NADP + Glycerol 3-phosphate; enzyme: Glycerol-3-phosphate dehydrogenase [NAD(P)+] (gpsA)
2. DG(19:1(9Z)/18:1(9Z)/0:0) + Hydrogen Ion + Cytidine triphosphate => Pyrophosphate + CDP-DG(19:1(9Z)/18:1(9Z)); enzyme: Phosphatidate cytidylyltransferase (cdsA)
3. CDP-DG(19:1(9Z)/18:1(9Z)) + Glycerol 3-phosphate => PGP(14:0/14:0) + Cytidine monophosphate + Hydrogen Ion; enzyme: CDP-diacylglycerol--glycerol-3-phosphate 3-phosphatidyltransferase (pgsA)
4. CDP-DG(19:1(9Z)/18:1(9Z)) + L-Serine => Cytidine monophosphate + Hydrogen Ion + PS(19:0/17:0); enzyme: CDP-diacylglycerol--serine O-phosphatidyltransferase (pssA)
5. PGP(14:1(7Z)/14:1(7Z)) + Water => PG(14:0/16:1(9Z)) + Phosphate; enzyme: Phosphatidylglycerophosphatase A (pgpA), Phosphatidylglycerophosphatase B (pgpB)

Proteins
1-acyl-sn-glycerol-3-phosphate acyltransferase (plsC, b3018, P26647); Acyl carrier protein (acpP, b1094, P0A6A8); CDP-diacylglycerol--glycerol-3-phosphate 3-phosphatidyltransferase (pgsA, b1912, P0ABF8); CDP-diacylglycerol--serine O-phosphatidyltransferase (pssA, b2585, P23830); Cardiolipin synthase C (clsC, b1046, P75919); Glycerol-3-phosphate acyltransferase (plsB, b4041, P0A7A7); Glycerol-3-phosphate dehydrogenase [NAD(P)+] (gpsA, b3608, P0A6S7); Phosphatidate cytidylyltransferase (cdsA, b0175, P0ABG1); Phosphatidylglycerophosphatase A (pgpA, b0418, P18200); Phosphatidylglycerophosphatase B (pgpB, b1278, P0A924)

Metabolites
CDP-DG(19:1(9Z)/18:1(9Z)); CL(16:1(9Z)/14:0/19:0cycv8c/19:0cycv8c); Carbon dioxide; Coenzyme A; Cytidine monophosphate; Cytidine triphosphate; DG(19:1(9Z)/18:1(9Z)/0:0); Dihydroxyacetone phosphate; Ethanolamine; Glycerol 3-phosphate; Hydrogen ion; L-Serine; LPA(18:1(9Z)/0:0); NADP; NADPH; Octadecenoyl-CoA (N-C18:1CoA); PE(19:iso/19:iso); PG(14:0/16:1(9Z)); PGP(14:0/14:0); PGP(14:1(7Z)/14:1(7Z)); PS(19:0/17:0); PS(19:iso/19:iso); Phosphate; Pyrophosphate; Stearoyl-CoA; Water